Valine, leucine and isoleucine biosynthesis in an organism or community that the file does not name
Subsystem of AAA278I18_SEED_model (joshamilton/Hamilton_acI_2017), a genome-scale metabolic model of an organism or community that the file does not name. It holds 9 reactions and 7 genes.
The model file names no subsystems; reactions are grouped by the subsystem or pathway that their identifiers have in BiGG, VMH, KEGG or MetaCyc, so a group may be only a fragment of its pathway.

1. 3-Carboxy-3-hydroxy-4-methylpentanoate 3-methyl-2-oxobutanoate-lyase, EC 4.1.3.12
   3-Methyl-2-oxobutanoate + H2O + Acetyl-CoA → H+ + 2-Isopropylmalate + CoA  (cytosol_0)
   Genes: AAA278I18_CDS_1281 or AAA278I18_CDS_1900

2. 2-Isopropylmalate hydro-lyase, EC 4.2.1.33
   2-Isopropylmalate ⇌ 2-Isopropylmaleate + H2O  (cytosol_0)
   Genes: AAA278I18_CDS_1583 or AAA278I18_CDS_1584

3. 3-Isopropylmalate hydro-lyase, EC 4.2.1.33
   3-Isopropylmalate ⇌ 2-Isopropylmaleate + H2O  (cytosol_0)
   Genes: AAA278I18_CDS_1584 and AAA278I18_CDS_1583

4. 2 3 Dihydroxy 3 methylpentanoate hydro lyase, EC 4.2.1.9
   2,3-Dihydroxy-3-methylvalerate → 3MOP + H2O  (cytosol_0)
   Genes: AAA278I18_CDS_982

5. 3-Isopropylmalate:NAD+ oxidoreductase, EC 1.1.1.85
   NAD + 3-Isopropylmalate ⇌ 2-isopropyl-3-oxosuccinate + H+ + NADH  (cytosol_0)
   Genes: AAA278I18_CDS_987

6. 2-Oxo-4-methyl-3-carboxypentanoate decarboxylation
   2-isopropyl-3-oxosuccinate + H+ → CO2 + 4MOP  (cytosol_0)
   Genes: unknown gene

7. 2 3 Dihydroxy 3 methylpentanoate NADP oxidoreductase, EC 1.1.1.86
   NADP + 2,3-Dihydroxy-3-methylvalerate ⇌ H+ + (R)-3-Hydroxy-3-methyl-2-oxopentanoate + NADPH  (cytosol_0)
   Genes: AAA278I18_CDS_985

8. (S)-2-Aceto-2-hydroxybutanoate:NADP+ oxidoreductase (isomerizing), EC 5.4.99.3
   2-Aceto-2-hydroxybutanoate ⇌ (R)-3-Hydroxy-3-methyl-2-oxopentanoate  (cytosol_0)
   Genes: AAA278I18_CDS_985

9. 2 3 Dihydroxy 3 methylbutanoate NADP oxidoreductase, EC 1.1.1.86
   NADP + 2,3-Dihydroxy-isovalerate ⇌ H+ + 2-Oxo-3-hydroxyisovalerate + NADPH  (cytosol_0)
   Genes: AAA278I18_CDS_985